Sesquiterpenoid and triterpenoid biosynthesis in Psychromonas ingrahamii (strain 37)
Subsystem of Path2Models BMID000000141909, a genome-scale metabolic model of Psychromonas ingrahamii (strain 37). It holds 1 reaction.
The model assigns no subsystems; reactions are grouped by the KEGG pathway of their KEGG reaction, so a group may be only a fragment of its pathway. Arrows are two-way because the pipeline did not curate directions.

reaction | equation | compartment | EC | gene rule | PMID
2-trans,6-trans-farnesol:NADP+ 1-oxidoreductase | H(+) + (2E,6E)-farnesal + NADPH <-> (2E,6E)-farnesol + NADP(+) | intracellular | 1.1.1.216 | - | -